One subsystem of output_orthofinder_from_ec042 (PaulineGHG/aucomana), a genome-scale metabolic model of an organism or community that the file does not name: 6 reactions and 8 genes.

- 2 ATP + hydrogencarbonate + L-glutamine + H2O → L-glutamate + carbamoyl phosphate + 2 ADP + phosphate + 2 H+ in the cytosol. carbamoyl-phosphate synthase, encoded by (ECIAI1_0033) or (ECIAI1_0034).
- L-ornithine + carbamoyl phosphate ⇌ H+ + L-citrulline + phosphate in the cytosol. putative aspartate/ornithine carbamoyltransferase, encoded by (ECIAI1_4485) or (ECIAI1_2990).
- L-aspartate + ATP + L-citrulline → H+ + L-arginino-succinate + diphosphate + AMP in the cytosol. argininosuccinate synthetase, encoded by ECIAI1_3321.
- L-arginino-succinate ⇌ fumarate + L-arginine in the cytosol. argininosuccinate lyase, encoded by ECIAI1_4168.
- an [amino-group carrier protein]-C-terminal-γ-(L-ornithyl)-L-glutamate + 2-oxoglutarate ⇌ L-glutamate + an [amino-group carrier protein]-C-terminal-γ-(L-glutamate 5-semialdehyde-2-yl)-L-glutamate in the cytosol. acetylornithine/succinyldiaminopimelate aminotransferase, encoded by ECIAI1_3498.
- ATP + an [amino-group carrier protein]-C-terminal-γ-(L-glutamyl)-L-glutamate → ADP + an [amino-group carrier protein]-C-terminal-γ-(5-phospho-L-glutamyl)-L-glutamate in the cytosol. acetylglutamate kinase, encoded by ECIAI1_4167.

Genes: ECIAI1_4168, ECIAI1_3321, ECIAI1_0033, ECIAI1_0034, ECIAI1_4485, ECIAI1_2990, ECIAI1_4167, ECIAI1_3498

Subsystem: L-arginine biosynthesis IV (archaebacteria)